Carbon fixation pathways in prokaryotes - Blattabacterium sp. (Cryptocercus kyebangensis)
KEGG pathway blck00720
Organism: Blattabacterium sp. (Cryptocercus kyebangensis) (Prokaryotes > Bacteria > Bacteroidota > Blattabacterium)
Derived from the reference map by orthology, which does not show that the pathway is active here.
Class: Metabolism > Energy metabolism

Reactions:
- Acetyl-CoA => Malonyl-CoA. ATP + Acetyl-CoA + HCO3- <=> ADP + Orthophosphate + Malonyl-CoA (R00742, EC 6.4.1.2). Catalysed by acetyl-CoA carboxylase, biotin carboxylase subunit: accC (DM815_02575); acetyl-CoA carboxylase carboxyl transferase subunit alpha: DM815_00750; acetyl-CoA carboxylase carboxyl transferase subunit beta: accD (DM815_02370); acetyl-CoA carboxylase biotin carboxyl carrier protein: accB (DM815_02570).
- Succinate <=> Fumarate. Quinone + Succinate <=> Hydroquinone + Fumarate (R02164, EC 1.3.5.1). Catalysed by succinate dehydrogenase flavoprotein subunit: DM815_00740; succinate dehydrogenase iron-sulfur subunit: DM815_00745; succinate dehydrogenase cytochrome b subunit: DM815_00735.
- Fumarate <=> (S)-Malate. (S)-Malate <=> Fumarate + H2O (R01082, EC 4.2.1.2). Catalysed by fumarate hydratase, class II: fumC (DM815_02670).
- Oxaloacetate => (S)-Malate. (S)-Malate + NAD+ <=> Oxaloacetate + NADH + H+ (R00342, EC 1.1.1.37). Catalysed by malate dehydrogenase: mdh (DM815_03060).
- Succinate => Succinyl-CoA. ATP + Succinate + CoA <=> ADP + Orthophosphate + Succinyl-CoA (R00405, EC 6.2.1.5). Catalysed by succinyl-CoA synthetase alpha subunit: DM815_00200; succinyl-CoA synthetase beta subunit: DM815_02930.
- 2-Oxoglutarate => Isocitrate. Isocitrate + NADP+ <=> 2-Oxoglutarate + CO2 + NADPH + H+ (R00267, EC 1.1.1.42). Catalysed by isocitrate dehydrogenase: DM815_01345.
- Isocitrate => cis-Aconitate. Isocitrate <=> cis-Aconitate + H2O (R01900, EC 4.2.1.3). Catalysed by aconitate hydratase A / 2-methylisocitrate dehydratase: DM815_00090.
- cis-Aconitate => Citrate. Citrate <=> cis-Aconitate + H2O (R01325, EC 4.2.1.3). Catalysed by aconitate hydratase A / 2-methylisocitrate dehydratase: DM815_00090.
- 10-Formyltetrahydrofolate => 5,10-Methenyltetrahydrofolate. 5,10-Methenyltetrahydrofolate + H2O <=> 10-Formyltetrahydrofolate + H+ (R01655, EC 3.5.4.9). Catalysed by methylenetetrahydrofolate dehydrogenase (NADP+) / methenyltetrahydrofolate cyclohydrolase: DM815_02190.
- 5,10-Methenyltetrahydrofolate => 5,10-Methylenetetrahydrofolate. 5,10-Methylenetetrahydrofolate + NADP+ <=> 5,10-Methenyltetrahydrofolate + NADPH (R01220, EC 1.5.1.5). Catalysed by methylenetetrahydrofolate dehydrogenase (NADP+) / methenyltetrahydrofolate cyclohydrolase: DM815_02190.
- 5,10-Methylenetetrahydrofolate => 5-Methyltetrahydrofolate. 5-Methyltetrahydrofolate + NAD+ <=> 5,10-Methylenetetrahydrofolate + NADH + H+ (R07168, EC 1.5.1.54). Catalysed by methylenetetrahydrofolate reductase (NADH): metF (DM815_02205).
